28080.85 (emmamglass/Bacterial_Pathogens_GENRE_Database): genome-scale metabolic model of Campylobacter upsaliensis
File 28080.85.sbml in the GitHub repository emmamglass/Bacterial_Pathogens_GENRE_Database.

The model has 926 reactions, 994 metabolites and 649 genes. Metabolites by compartment: cytosol 952, extracellular 42.
The model file names no subsystems; reactions are grouped by the subsystem or pathway that their identifiers have in BiGG, VMH, KEGG or MetaCyc, so a group may be only a fragment of its pathway.

Subsystems (reactions, genes):
- Reactions with no subsystem: 127, 115
- Purine metabolism: 71, 75
- Exchange and demand reactions: 43, 0
- Fatty acid biosynthesis: 42, 12
- Pyrimidine metabolism: 39, 47
- Transport: 38, 0
- Amino sugar and nucleotide sugar metabolism: 22, 23
- Arginine and proline metabolism: 22, 17
- Lipopolysaccharide biosynthesis: 21, 22
- Aminoacyl-tRNA biosynthesis: 21, 26
- Porphyrin and chlorophyll metabolism: 18, 22
- Phenylalanine, tyrosine and tryptophan biosynthesis: 18, 20
- Folate biosynthesis: 17, 16
- Ubiquinone and other terpenoid-quinone biosynthesis: 17, 15
- Glycolysis / Gluconeogenesis: 16, 17
- Glycine, serine and threonine metabolism: 16, 16
- Cysteine and methionine metabolism: 15, 17
- Alanine, aspartate and glutamate metabolism: 14, 16
- Glycerophospholipid metabolism: 13, 10
- Nicotinate and nicotinamide metabolism: 12, 12
- Terpenoid backbone biosynthesis: 12, 10
- Pantothenate and CoA biosynthesis: 11, 7
- Lysine biosynthesis: 11, 12
- Citrate cycle (TCA cycle): 11, 15
- Selenocompound metabolism: 10, 18
- Riboflavin metabolism: 10, 9
- Histidine metabolism: 10, 8
- Pentose phosphate pathway: 9, 11
- Thiamine metabolism: 9, 10
- Valine, leucine and isoleucine degradation: 9, 2
- Phenylalanine metabolism: 8, 9
- Peptidoglycan biosynthesis: 8, 13
- Pyruvate metabolism: 8, 8
- Fructose and mannose metabolism: 8, 11
- Aminobenzoate degradation: 8, 8
- Vitamin B6 metabolism: 8, 6
- Biotin metabolism: 7, 6
- Nitrogen metabolism: 6, 10
- Methane metabolism: 6, 6
- Valine, leucine and isoleucine biosynthesis: 6, 2
- One carbon pool by folate: 6, 6
- Propanoate metabolism: 6, 5
- Sulfur metabolism: 5, 6
- Glyoxylate and dicarboxylate metabolism: 5, 16
- Glutathione metabolism: 5, 4
- Chlorocyclohexane and chlorobenzene degradation: 5, 2
- Starch and sucrose metabolism: 5, 7
- D-Alanine metabolism: 4, 6
- Glycerolipid metabolism: 4, 6
- Nitrotoluene degradation: 4, 6
- Tryptophan metabolism: 3, 6
- D-Glutamine and D-glutamate metabolism: 3, 3
- Drug metabolism - cytochrome P450: 3, 1
- Streptomycin biosynthesis: 3, 6
- Steroid biosynthesis: 3, 1
- Inositol phosphate metabolism: 3, 1
- D-Arginine and D-ornithine metabolism: 2, 1
- Galactose metabolism: 2, 3
- Phenylpropanoid biosynthesis: 2, 1
- molybdenum cofactor biosynthesis: 2, 6
- Styrene degradation: 2, 3
- Chloroalkane and chloroalkene degradation: 2, 2
- Benzoate degradation: 2, 3
- Limonene and pinene degradation: 2, 1
- Naphthalene degradation: 2, 1
- Fatty Acid Degradation: 2, 2
- Tyrosine metabolism: 2, 2
- Cyanoamino acid metabolism: 2, 1
- Ether lipid metabolism: 2, 1
- alpha-Linolenic acid metabolism: 2, 1
- Drug metabolism - other enzymes: 2, 3
- Fluorobenzoate degradation: 2, 2
- Toluene degradation: 2, 2
- Carbon fixation in photosynthetic organisms: 2, 4
- beta-Alanine metabolism: 2, 3
- Taurine and hypotaurine metabolism: 2, 2
- Pentose and glucuronate interconversions: 2, 2
- C5-Branched dibasic acid metabolism: 2, 3
- phosphatidylcholine biosynthesis VI: 2, 0
- Kdo transfer to lipid IVA III (Chlamydia): 1, 3
- cyanate degradation: 1, 1
- Lysine degradation: 1, 1
- Butirosin and neomycin biosynthesis: 1, 1
- Penicillin and cephalosporin biosynthesis: 1, 1
- Xylene degradation: 1, 2
- Metabolism of xenobiotics by cytochrome P450: 1, 1
- Retinol metabolism: 1, 1
- Arachidonic acid metabolism: 1, 1
- Linoleic acid metabolism: 1, 1
- Synthesis and degradation of ketone bodies: 1, 3
- Biosynthesis of unsaturated fatty acids: 1, 3
- Biosynthesis of ansamycins: 1, 3
- Zeatin biosynthesis: 1, 1
- superpathway of (Kdo)2-lipid A biosynthesis: 1, 1
- base-degraded thiamine salvage: 1, 1
- Phosphonate and phosphinate metabolism: 1, 1
- beta-alanine biosynthesis II: 1, 1
- Caprolactam degradation: 1, 1
- Sphingolipid metabolism: 1, 1
- Steroid hormone biosynthesis: 1, 1
- Fatty acid elongation: 1, 1
- S-methyl-5'-thioadenosine degradation III: 1, 1
- nitrogen fixation I (ferredoxin): 1, 0
- palmitate biosynthesis I (animals and fungi): 1, 0
- superpathway of chorismate metabolism: 1, 0
- hydrogen sulfide biosynthesis II (mammalian): 1, 0
- lovastatin biosynthesis: 1, 0
- L-methionine biosynthesis IV (archaea): 1, 0
- L-methionine degradation II: 1, 0
- superpathway of L-arginine, putrescine, and 4-aminobutanoate degradation: 1, 0
- pyridoxal 5'-phosphate biosynthesis II: 1, 0
- glycolate degradation II: 1, 0
- superpathway of fatty acid biosynthesis initiation (E. coli): 1, 0
- reductive acetyl coenzyme A pathway I (homoacetogenic bacteria): 1, 0
- indolmycin biosynthesis: 1, 0

Biomass reaction Biomass Reaction: 0.4 Protein biosynthesis + 0.15 RNA transcription + 0.05 DNA replication + 0.05 Lipid + 0.2 Cofactor Pool + 20 H2O + 20 ATP => Biomass + 20 ADP + 20 Phosphate